Sulfur metabolism in Clostridiales bacterium RUG303 & RUG439 & RUG453 / Firmicutes bacterium CAG:129 (metagenomic species pangenome msp_0777)
Subsystem of Gut microbiome atlas model msp_0777, a genome-scale metabolic model of Clostridiales bacterium RUG303 & RUG439 & RUG453 / Firmicutes bacterium CAG:129 (metagenomic species pangenome msp_0777). It holds 3 reactions.
The model file names no subsystems; reactions are grouped by the subsystem or pathway that their identifiers have in BiGG, VMH, KEGG or MetaCyc, so a group may be only a fragment of its pathway.

reaction | equation | compartment | EC | gene rule | PMID
3'-Phospho-5'-adenylyl sulfate 3'(2')-phosphohydrolase | H2O + 3-phosphoadenylylsulfate => Phosphate + H+ + APS | cytosol | 3.1.3.7 | - | -
Sulfur:oxygen oxidoreductase | H2O + O2 + S => H+ + Sulfite | cytosol | 1.13.11.18 | - | -
Sulfite:oxygen oxidoreductase | H2O + O2 + Sulfite => H2O2 + Sulfate + H+ | cytosol | 1.8.3.1 | - | -